Path2Models BMID000000141666: Ubiquinone and other terpenoid-quinone biosynthesis
Organism: Acetobacter pasteurianus IFO 3283-01-42C
18 reactions and 10 genes.
The model assigns no subsystems; reactions are grouped by the KEGG pathway of their KEGG reaction, so a group may be only a fragment of its pathway. Arrows are two-way because the pipeline did not curate directions.

1. S-adenosyl-L-methionine:3-(all-trans-octaprenyl)benzene-1,2-diol 2-O-methyltransferase (MNXR3953_i), EC 2.1.1.222, 2.1.1.64
   H(+) + 2-methoxy-6-(all-trans-octaprenyl)phenol + S-adenosyl-L-homocysteine <-> S-adenosyl-L-methionine + 3-(all-trans-octaprenyl)benzene-1,2-diol  (intracellular)
   Genes: APA42C_11260 or MetaCyc_GI0T_1128_MONOMER
   KEGG R04988

2. R04987 (MNXR15867_i), EC 1.14.13.-
   3-(all-trans-octaprenyl)benzene-1,2-diol + H2O + NADP(+) <-> H(+) + 2-octaprenylphenol + dioxygen + NADPH  (intracellular)
   KEGG R04987

3. 3-octaprenyl-4-hydroxybenzoate carboxy-lyase (MNXR3978_i), EC 4.1.1.-
   H(+) + 4-hydroxy-3-octaprenylbenzoate <-> CO(2) + 2-octaprenylphenol  (intracellular)
   KEGG R04986

4. R08773 (MNXR18374_i), EC 1.14.13.-
   H2O + 2-Polyprenyl-6-methoxy-1,4-benzoquinone <-> dioxygen + 2-Polyprenyl-6-methoxyphenol  (intracellular)
   Genes: APA42C_17730
   KEGG R08773

5. S-adenosyl-L-methionine:3-polyprenylcatechol 1-O-methyltransferase (MNXR18371_i), EC 2.1.1.222
   H(+) + S-adenosyl-L-homocysteine + 2-Polyprenyl-6-methoxyphenol <-> S-adenosyl-L-methionine + 2-Polyprenyl-6-hydroxyphenol  (intracellular)
   Genes: APA42C_11260
   KEGG R08769

6. R08781 (MNXR60921_i), EC 2.1.1.114, 2.1.1.64
   S-adenosyl-L-homocysteine + Ubiquinone <-> S-adenosyl-L-methionine + 2-Polyprenyl-3-methyl-5-hydroxy-6-methoxy-1,4-benzoquinone  (intracellular)
   Genes: APA42C_11260
   KEGG R08781

7. R05614 (MNXR59897_i), EC 2.1.1.64
   H(+) + S-adenosyl-L-homocysteine + Ubiquinone-8 <-> S-adenosyl-L-methionine + 5-hydroxy-6-methoxy-3-methyl-2-octaprenyl-1,4-benzoquinone  (intracellular)
   Genes: APA42C_11260
   KEGG R05614

8. R06859 (MNXR60302_i), EC 2.1.1.163
   H(+) + Phylloquinone + S-adenosyl-L-homocysteine <-> S-adenosyl-L-methionine + demethylphylloquinone  (intracellular)
   Genes: APA42C_12350
   KEGG R06859

9. S-adenosyl-L-methione:demethylmenaquinone methyltransferase (MNXR59755_i), EC 2.1.1.163
   H(+) + S-adenosyl-L-homocysteine + Menaquinone <-> S-adenosyl-L-methionine + 2-Demethylmenaquinone  (intracellular)
   Genes: APA42C_12350
   KEGG R04993

10. R08774 (MNXR60917_i), EC 2.1.1.201
   S-adenosyl-L-homocysteine + 2-Polyprenyl-3-methyl-6-methoxy-1,4-benzoquinone <-> S-adenosyl-L-methionine + 2-Polyprenyl-6-methoxy-1,4-benzoquinone  (intracellular)
   Genes: APA42C_12350
   KEGG R08774

11. methyltransferase (MNXR56039_i), EC 2.1.1.163, 2.1.1.201
   H(+) + S-adenosyl-L-homocysteine + 2-Octaprenyl-3-methyl-6-methoxy-1,4-benzoquinone <-> S-adenosyl-L-methionine + 6-methoxy-2-octaprenyl-1,4-benzoquinone  (intracellular)
   Genes: APA42C_12350
   KEGG R04990

12. R04989 (MNXR36135_i), EC 1.14.13.-
   2-methoxy-6-(all-trans-octaprenyl)phenol + dioxygen + NADPH <-> 6-methoxy-2-octaprenyl-1,4-benzoquinone + H2O + NADP(+)  (intracellular)
   Genes: APA42C_17730
   KEGG R04989

13. L-tyrosine:2-oxoglutarate aminotransferase (MNXR32524_i), EC 2.6.1.1, 2.6.1.5, 2.6.1.57, 2.6.1.9
   2-oxoglutarate + L-tyrosine zwitterion <-> 3-(4-hydroxyphenyl)pyruvate + L-glutamate  (intracellular)
   Genes: APA42C_19530 or APA42C_19540 or APA42C_20750 or APA42C_23090
   KEGG R00734

14. 4-Hydroxybenzoyl-CoA hydrolase (MNXR232_i), EC 3.1.2.23
   H2O + 4-hydroxybenzoyl-CoA(4-) <-> H(+) + CoA + 4-hydroxybenzoate  (intracellular)
   Genes: MetaCyc_GI0T_2629_MONOMER
   KEGG R01301

15. Polyisopentenylpyrolinate:4-hydroxybenzoate nonaprenyltransferase (MNXR59756_i), EC 2.5.1.-, 2.5.1.39
   H(+) + diphosphate(3-) + 4-Hydroxy-3-polyprenylbenzoate <-> 4-hydroxybenzoate + all-trans-Polyprenyl diphosphate  (intracellular)
   Genes: APA42C_17250
   KEGG R05000

16. all-trans-octaprenyl-diphosphate:4-hydroxybenzoate 3-octaprenyltransferase (MNXR55621_i), EC 2.5.1.-, 2.5.1.39
   4-hydroxybenzoate + all-trans-Octaprenyl diphosphate <-> diphosphate(3-) + 4-hydroxy-3-octaprenylbenzoate  (intracellular)
   Genes: APA42C_17250
   KEGG R05615

17. solanesyl-diphosphate:4-hydroxybenzoate nonaprenyltransferase (MNXR58354_i), EC 2.5.1.39
   H(+) + diphosphate(3-) + nonaprenyl-4-hydroxybenzoate <-> 4-hydroxybenzoate + Solanesyl diphosphate  (intracellular)
   KEGG R07273

18. R05616 (MNXR59898_i), EC 2.5.1.-, 2.5.1.39
   all-trans-Hexaprenyl diphosphate + 4-hydroxybenzoate <-> diphosphate(3-) + 3-hexaprenyl-4-hydroxybenzoate  (intracellular)
   KEGG R05616